Cardiolipin Biosynthesis CL(18:2(9Z,12Z)/18:2(9Z,12Z)/18:1(9Z)/18:1(9Z)) (SMP0079597, PW080613)

Organism: Bos taurus
Category: Metabolic
Propagated by homology from PW030276

Description
Cardiolipin (CL) is an important component of the inner mitochondrial membrane where it constitutes about 20% of the total lipid composition. It is essential for the optimal function of numerous enzymes that are involved in mitochondrial energy metabolism. (Wikipedia) Cardiolipin biosynthesis occurs mainly in the mitochondria, but there also exists an alternative synthesis route for CDP-diacylglycerol that takes place in the endoplasmic reticulum. This second route may supplement this pathway. All membrane-localized enzymes are coloured dark green in the image. First, dihydroxyacetone phosphate (or glycerone phosphate) from glycolysis is used by the cytosolic enzyme glycerol-3-phosphate dehydrogenase [NAD(+)] to synthesize sn-glycerol 3-phosphate. Second, the mitochondrial outer membrane enzyme glycerol-3-phosphate acyltransferase esterifies an acyl-group to the sn-1 position of sn-glycerol 3-phosphate to form 1-acyl-sn-glycerol 3-phosphate (lysophosphatidic acid or LPA). Third, the enzyme 1-acyl-sn-glycerol-3-phosphate acyltransferase converts LPA into phosphatidic acid (PA or 1,2-diacyl-sn-glycerol 3-phosphate) by esterifying an acyl-group to the sn-2 position of the glycerol backbone. PA is then transferred to the inner mitochondrial membrane to continue cardiolipin synthesis. Fourth, magnesium-dependent phosphatidate cytidylyltransferase catalyzes the conversion of PA into CDP-diacylglycerol. Fifth, CDP-diacylglycerol--glycerol-3-phosphate 3-phosphatidyltransferase synthesizes phosphatidylglycerophosphate (PGP). Sixth, phosphatidylglycerophosphatase and protein-tyrosine phosphatase dephosphorylates PGP to form phosphatidylglycerol (PG). Last, cardiolipin synthase catalyzes the synthesis of cardiolipin by transferring a phosphatidyl group from a second CDP-diacylglycerol to PG. It requires a divalent metal cation cofactor.

Proteins
Glycerol-3-phosphate dehydrogenase [NAD(+)], cytoplasmic (GPD1, Q5EA88); Phosphatidate cytidylyltransferase 2 (CDS2, A0JNC1); Dihydroxyacetone phosphate acyltransferase (GNPAT, A4IF87); CDP-diacylglycerol--glycerol-3-phosphate 3-phosphatidyltransferase, mitochondrial (PGS1, Q2KJ28); CRLS1 protein (CRLS1, A5PJS7); Protein tyrosine phosphatase, mitochondrial 1 (PTPMT1, Q2NKZ7); 1-acyl-sn-glycerol-3-phosphate acyltransferase delta (AGPAT4, Q5E9R2)

Metabolites
CDP-DG(18:1(9Z)/18:1(9Z)); CDP-DG(18:2(9Z,12Z)/18:2(9Z,12Z)); CL(18:2(9Z,12Z)/18:2(9Z,12Z)/18:1(9Z)/18:1(9Z)); Coenzyme A; Cytidine monophosphate; Cytidine triphosphate; Dihydroxyacetone phosphate; Glycerol 3-phosphate; Hydrogen Ion; LPA(18:2(9Z,12Z)/0:0); Linoleoyl-CoA; NAD; NADH; PA(18:2(9Z,12Z)/18:2(9Z,12Z)); PG(18:2(9Z,12Z)/18:2(9Z,12Z)); PGP(18:2(9Z,12Z)/18:2(9Z,12Z)); Phosphate; Pyrophosphate; Water

Reactions
1. NADH + Dihydroxyacetone phosphate + Hydrogen Ion => NAD + Glycerol 3-phosphate; enzyme: Glycerol-3-phosphate dehydrogenase [NAD(+)], cytoplasmic (GPD1)
2. Linoleoyl-CoA + Glycerol 3-phosphate => Coenzyme A + LPA(18:2(9Z,12Z)/0:0); enzyme: Dihydroxyacetone phosphate acyltransferase (GNPAT)
3. Linoleoyl-CoA + LPA(18:2(9Z,12Z)/0:0) => Coenzyme A + PA(18:2(9Z,12Z)/18:2(9Z,12Z)); enzyme: 1-acyl-sn-glycerol-3-phosphate acyltransferase delta (AGPAT4)
4. Transport: PA(18:2(9Z,12Z)/18:2(9Z,12Z)) [Mitochondrial Outer Membrane] => PA(18:2(9Z,12Z)/18:2(9Z,12Z)) [Mitochondrial Inner Membrane]
5. Cytidine triphosphate + PA(18:2(9Z,12Z)/18:2(9Z,12Z)) => CDP-DG(18:2(9Z,12Z)/18:2(9Z,12Z)) + Pyrophosphate; enzyme: Phosphatidate cytidylyltransferase 2 (CDS2); EC 2.7.7.41
6. CDP-DG(18:2(9Z,12Z)/18:2(9Z,12Z)) + Glycerol 3-phosphate => Cytidine monophosphate + PGP(18:2(9Z,12Z)/18:2(9Z,12Z)); enzyme: CDP-diacylglycerol--glycerol-3-phosphate 3-phosphatidyltransferase, mitochondrial (PGS1); EC 2.7.8.5
7. Water + PGP(18:2(9Z,12Z)/18:2(9Z,12Z)) => Phosphate + PG(18:2(9Z,12Z)/18:2(9Z,12Z)); enzyme: Protein tyrosine phosphatase, mitochondrial 1 (PTPMT1)
8. CDP-DG(18:1(9Z)/18:1(9Z)) + PG(18:2(9Z,12Z)/18:2(9Z,12Z)) => Cytidine monophosphate + CL(18:2(9Z,12Z)/18:2(9Z,12Z)/18:1(9Z)/18:1(9Z)); enzyme: CRLS1 protein (CRLS1)

Linked pathways
Glycolysis via Dihydroxyacetone phosphate

References
PMID 22409430